Alanine and Aspartate Metabolism in an organism or community that the file does not name
Subsystem of SRR9275439.asm1 (Gibbons-Lab/2021_microbiome_course_data), a genome-scale metabolic model of an organism or community that the file does not name. It holds 9 reactions and 15 genes.
The model file names no subsystems; reactions are grouped by the subsystem or pathway that their identifiers have in BiGG, VMH, KEGG or MetaCyc, so a group may be only a fragment of its pathway.

1. Alanine racemase (ALAR), EC 5.1.1.1
   L-Alanine ⇌ D-Alanine  (cytosol)
   Genes: k141_60_110 or k141_85_21

2. L-alanine transaminase (ALATA_L), EC 2.6.1.2
   2-Oxoglutarate + L-Alanine ⇌ L-Glutamate + Pyruvate  (cytosol)
   Genes: k141_101_330 or k141_35_47 or k141_66_82

3. Aspartate transaminase (ASPTA), EC 2.6.1.1
   2-Oxoglutarate + L-Aspartate ⇌ L-Glutamate + Oxaloacetate  (cytosol)
   Genes: k141_101_330 or k141_16_210 or k141_35_47 or k141_40_11 or k141_58_6 or k141_66_82

4. L-asparaginase (ASNNpp), EC 3.5.1.1, 3.5.1.38, 3.5.5.4
   L-Asparagine + H2O → L-Aspartate + Ammonium  (periplasm)
   Genes: k141_12_103 or k141_136_13

5. L-asparaginase (ASNN), EC 3.5.1.1, 3.5.1.38, 3.5.5.4
   L-Asparagine + H2O → L-Aspartate + Ammonium  (cytosol)
   Genes: k141_12_103 or k141_135_146 or k141_136_13

6. Asparagine synthase (glutamine-hydrolysing) (ASNS1), EC 6.3.5.4
   L-Aspartate + ATP + L-Glutamine + H2O → AMP + L-Asparagine + L-Glutamate + H+ + Diphosphate  (cytosol)
   Genes: k141_135_146 or k141_67_19

7. Asparagine synthetase (ASNS2), EC 6.3.1.1, 6.3.5.4
   L-Aspartate + ATP + Ammonium → AMP + L-Asparagine + H+ + Diphosphate  (cytosol)
   Genes: k141_110_10 or k141_136_13 or k141_67_19

8. L-aspartate oxidase (ASPO1), EC 1.4.3.16, 1.4.3.2
   L-Aspartate + H2O + O2 → Hydrogen peroxide + Ammonium + Oxaloacetate  (cytosol)
   Genes: k141_10_48

9. L-aspartase (ASPT), EC 4.3.1.1
   L-Aspartate → Fumarate + Ammonium  (cytosol)
   Genes: k141_136_15

Genes: k141_60_110, k141_85_21, k141_101_330, k141_35_47, k141_66_82, k141_12_103, k141_135_146, k141_136_13, k141_67_19, k141_110_10, k141_10_48, k141_136_15, k141_16_210, k141_40_11, k141_58_6